Threonine and Lysine Metabolism in Pediococcus pentosaceus ATCC 25745
Subsystem of EMBL GEMs Pediococcus pentosaceus ATCC 25745, a genome-scale metabolic model of Pediococcus pentosaceus ATCC 25745. It holds 10 reactions and 10 genes.
The model file names no subsystems; reactions are grouped by the subsystem or pathway that their identifiers have in BiGG, VMH, KEGG or MetaCyc, so a group may be only a fragment of its pathway.

reaction | equation | compartment | EC | gene rule | PMID
Aspartate-semialdehyde dehydrogenase | L-Aspartate 4-semialdehyde + Nicotinamide adenine dinucleotide phosphate + Phosphate ⇌ 4-Phospho-L-aspartate + H+ + Nicotinamide adenine dinucleotide phosphate - reduced | cytosol | 1.2.1.11 | PEPE_RS00635 [WP_011672861_1] | -
Aspartate kinase | L-Aspartate + ATP ⇌ 4-Phospho-L-aspartate + ADP | cytosol | 2.7.2.4 | PEPE_RS00670 [WP_011672868_1] | -
L-allo-threonine dehydrogenase | L-Allo-threonine + Nicotinamide adenine dinucleotide phosphate ⇌ L-2-Amino-3-oxobutanoate + H+ + Nicotinamide adenine dinucleotide phosphate - reduced | cytosol | 1.1.1.381 | PEPE_RS00250 [WP_011672794_1] or PEPE_RS02665 [WP_011673133_1] | -
Dihydrodipicolinate synthase | L-Aspartate 4-semialdehyde + Pyruvate → 2,3-Dihydrodipicolinate + H+ + 2 H2O | cytosol | - | dapA [WP_011672864_1] | -
Dihydrodipicolinate reductase (NADPH) | 2,3-Dihydrodipicolinate + H+ + Nicotinamide adenine dinucleotide phosphate - reduced → Nicotinamide adenine dinucleotide phosphate + 2,3,4,5-Tetrahydrodipicolinate | cytosol | 1.3.1.26 | dapB [WP_011672863_1] | -
Tetrahydrodipicolinate succinylase | H2O + Succinyl-CoA + 2,3,4,5-Tetrahydrodipicolinate → Coenzyme A + N-Succinyl-2-L-amino-6-oxoheptanedioate | cytosol | 2.3.1.117 | - | -
Succinyldiaminopimelate transaminase | 2-Oxoglutarate + N-Succinyl-LL-2,6-diaminoheptanedioate ⇌ L-Glutamate + N-Succinyl-2-L-amino-6-oxoheptanedioate | cytosol | 2.6.1.17 | - | -
Succinyl-diaminopimelate desuccinylase | H2O + N-Succinyl-LL-2,6-diaminoheptanedioate → LL-2,6-Diaminoheptanedioate + Succinate | cytosol | 3.5.1.18 | WP_011672846.1 or pepV [WP_011672946_1] | -
Diaminopimelate epimerase | LL-2,6-Diaminoheptanedioate ⇌ Meso-2,6-Diaminoheptanedioate | cytosol | 5.1.1.7 | dapF [WP_011672869_1] | -
Diaminopimelate decarboxylase | Meso-2,6-Diaminoheptanedioate + H+ → CO2 + L-Lysine | cytosol | 4.1.1.20 | lysA [WP_011672867_1] | -